Sphingobium_AP49_pacbio.gbk_genome_proteins_newids (pranjan77/syncom_tests): Amino acids and related molecules
Organism: an organism or community that the file does not name
8 reactions and 2 genes.
The model file names no subsystems; reactions are grouped by the subsystem or pathway that their identifiers have in BiGG, VMH, KEGG or MetaCyc, so a group may be only a fragment of its pathway.

1. ATPL arginine N phosphotransferase, EC 2.7.3.3
   L-Arginine + ATP <=> ADP + L Arginine phosphate + H+  (cytosol)
   Rhea 22940, 22941; KEGG R00554; MetaNetX MNXR95943

2. D alanyl aminopeptidase, EC 3.4.13.22
   D-Alanyl-D-alanine + H2O => 2 D-Alanine  (extracellular space)
   Rhea 20661, 20662; KEGG R07651; MetaNetX MNXR95675

3. Dihydroxy acid dehydratase  2 3 dihydroxy 3 methylpentanoate
   (R)-2,3-Dihydroxy-3-methylpentanoate => R 2 Oxo 3 methylpentanoate + H2O  (cytosol)
   MetaNetX MNXR97360

4. Isoleucine dehydrogenase, EC 1.4.1.20, 1.4.1.9
   H2O + L-Isoleucine + NAD+ <=> R 2 Oxo 3 methylpentanoate + H+ + NADH + Ammonium  (cytosol)
   Genes: Sphingobium_AP49_pacbio_PROKKA_03612
   MetaNetX MNXR100816

5. 5 deoxyribos 5 ylhomocysteinase, EC 4.4.1.21
   H2O + S-Ribosyl-L-homocysteine => L-Homocysteine + D-Ribose  (cytosol)
   MetaNetX MNXR104027

6. Ornithine carbamoyltransferase, EC 2.1.3.3
   Carbamoyl phosphate + L Ornithine <=> L-Citrulline + H+ + Phosphate  (cytosol)
   Genes: Sphingobium_AP49_pacbio_PROKKA_03405
   Rhea 19513, 19514; KEGG R01398; MetaNetX MNXR102137

7. Ornithine transacetylase, EC 2.3.1.35
   N2-Acetyl-L-ornithine + L-Glutamate <=> N-Acetyl-L-glutamate + L Ornithine  (cytosol)
   Rhea 15349, 15350; KEGG R02282; MetaNetX MNXR102221

8. Ornithine transaminase, EC 2.6.1.13
   2-Oxoglutarate + L Ornithine => L-Glutamate 5-semialdehyde + L-Glutamate  (cytosol)
   Rhea 25160, 25161; KEGG R00667; MetaNetX MNXR102220

Genes: Sphingobium_AP49_pacbio_PROKKA_03612, Sphingobium_AP49_pacbio_PROKKA_03405